D-Glutamine and D-glutamate metabolism in Thermosipho melanesiensis (strain BI429 / DSM 12029)
Subsystem of Path2Models BMID000000141767, a genome-scale metabolic model of Thermosipho melanesiensis (strain BI429 / DSM 12029). It holds 6 reactions and 18 genes.
The model assigns no subsystems; reactions are grouped by the KEGG pathway of their KEGG reaction, so a group may be only a fragment of its pathway. Arrows are two-way because the pipeline did not curate directions.

1. UDP-N-acetylmuramoyl-L-alanine:D-glutamate ligase(ADP-forming) (MNXR5205_i), EC 6.3.2.9
   H(+) + ADP + phosphate + UDP-N-acetylmuramoyl-L-alanyl-D-glutamate(4-) <=> UDP-N-acetylmuramoyl-L-alaninate(3-) + ATP + D-glutamate  (intracellular)
   Genes: Tmel_0234 or MetaCyc_GHM1_247_MONOMER

2. glutamate racemase (MNXR31606_i), EC 5.1.1.3
   L-glutamate <=> D-glutamate  (intracellular)
   Genes: Tmel_1372 or MetaCyc_GHM1_1428_MONOMER

3. UDP-N-acetylmuramate:L-alanine ligase (ADP-forming) (MNXR55986_i), EC 6.3.2.8
   H(+) + UDP-N-acetylmuramoyl-L-alaninate(3-) + ADP + phosphate <=> ATP + L-alanine zwitterion + UDP-N-acetyl-alpha-D-muramate  (intracellular)
   Genes: Tmel_0890 or MetaCyc_GHM1_938_MONOMER

4. L-Glutamine amidohydrolase (MNXR32746_i), EC 1.4.1.13, 1.4.7.1, 3.5.1.2, 3.5.1.38, 4.3.3.6, 6.3.5.4, 6.3.5.5
   H2O + L-glutamine zwitterion <=> NH4(+) + L-glutamate  (intracellular)
   Genes: Tmel_0990 or Tmel_1635 or MetaCyc_GHM1_532_MONOMER or MetaCyc_GHM1_931_MONOMER or MetaCyc_GHM1_1191_MONOMER or MetaCyc_GHM1_1922_MONOMER

5. L-glutamate:NAD+ oxidoreductase (deaminating) (MNXR32818_i), EC 1.4.1.2, 1.4.1.3, 1.4.1.4
   H2O + NAD(+) + L-glutamate <=> H(+) + NADH(2-) + NH4(+) + 2-oxoglutarate  (intracellular)
   Genes: Tmel_0305 or Tmel_0603 or Tmel_0376 or Tmel_1138 or Tmel_1222 or Tmel_1242

6. L-Glutamate:NADP+ oxidoreductase (deaminating) (MNXR33333_i), EC 1.4.1.13, 1.4.1.2, 1.4.1.3, 1.4.1.4
   H2O + NADP(+) + L-glutamate <=> H(+) + NH4(+) + 2-oxoglutarate + NADPH  (intracellular)
   Genes: Tmel_0305 or Tmel_0603 or Tmel_0376 or Tmel_1138 or Tmel_1222 or Tmel_1242 or MetaCyc_GHM1_1191_MONOMER

Genes: Tmel_0305, Tmel_0603, Tmel_0376, Tmel_1138, Tmel_1222, Tmel_1242, MetaCyc_GHM1_1191_MONOMER, Tmel_0890, MetaCyc_GHM1_938_MONOMER, Tmel_0234, MetaCyc_GHM1_247_MONOMER, Tmel_1372, MetaCyc_GHM1_1428_MONOMER, Tmel_0990, Tmel_1635, MetaCyc_GHM1_532_MONOMER, MetaCyc_GHM1_931_MONOMER, MetaCyc_GHM1_1922_MONOMER